A KEGG organism pathway
Organism: Streptococcus lactarius (Prokaryotes > Bacteria > Bacilli > Streptococcus) (part 4 of 4)
Genes are placed on KEGG's reference pathway by orthology. The organism may not use every step.

[Further reactions]
  Maltodextrin <=> Maltose. Maltodextrin + H2O <=> Maltose (R11262, EC 3.2.1.1, 3.2.1.133). Catalysed by alpha-amylase: J4854_06780; cyclomaltodextrinase / maltogenic alpha-amylase / neopullulanase: J4854_05205.
  Maltose <=> D-Glucose. Amylose + n D-Glucose <=> n Maltose (R05196, EC 2.4.1.25). Catalysed by 4-alpha-glucanotransferase: malQ.
  Tetrahydrobiopterin <=> 7,8-Dihydrobiopterin. Tetrahydrobiopterin + NADP+ <=> 7,8-Dihydrobiopterin + NADPH + H+ (R11765, EC 1.5.1.3). Catalysed by dihydrofolate reductase: J4854_06085.
  N-Acetylneuraminate <=> N-Acetyl-D-mannosamine. N-Acetylneuraminate <=> N-Acetyl-D-mannosamine + Pyruvate (R01811, EC 4.1.3.3). Catalysed by N-acetylneuraminate lyase: J4854_00520.
  Propanoate <=> Propanoyl phosphate. ATP + Propanoate <=> ADP + Propanoyl phosphate (R01353, EC 2.7.2.1). Catalysed by acetate kinase: J4854_01175.
  D-Galactosamine 6-phosphate <=> D-Tagatose 6-phosphate. D-Galactosamine 6-phosphate + H2O <=> D-Tagatose 6-phosphate + Ammonia (R08365, EC 3.5.99.-). Catalysed by D-galactosamine 6-phosphate deaminase/isomerase: J4854_00405.
  D-Tagatose 6-phosphate <=> D-Tagatose 1,6-bisphosphate. D-Tagatose 6-phosphate + ATP <=> D-Tagatose 1,6-bisphosphate + ADP (R03236, EC 2.7.1.11, 2.7.1.144). Catalysed by 6-phosphofructokinase 1: pfkA; tagatose 6-phosphate kinase: J4854_08720.
  D-Tagatose 1,6-bisphosphate <=> D-Glyceraldehyde 3-phosphate. D-Tagatose 1,6-bisphosphate <=> Glycerone phosphate + D-Glyceraldehyde 3-phosphate (R01069, EC 4.1.2.40). Catalysed by tagatose 1,6-diphosphate aldolase: lacD (J4854_08715).
  D-Tagatose 6-phosphate <=> D-Tagatose 1,6-bisphosphate. CTP + D-Tagatose 6-phosphate <=> CDP + D-Tagatose 1,6-bisphosphate (R03237, EC 2.7.1.11). Catalysed by 6-phosphofructokinase 1: pfkA.
  D-Tagatose 6-phosphate <=> D-Tagatose 1,6-bisphosphate. UTP + D-Tagatose 6-phosphate <=> UDP + D-Tagatose 1,6-bisphosphate (R03238, EC 2.7.1.11). Catalysed by 6-phosphofructokinase 1: pfkA.
  D-Tagatose 6-phosphate <=> D-Tagatose 1,6-bisphosphate. ITP + D-Tagatose 6-phosphate <=> IDP + D-Tagatose 1,6-bisphosphate (R03239, EC 2.7.1.11). Catalysed by 6-phosphofructokinase 1: pfkA.
  myo-Inositol 4-phosphate <=> myo-Inositol. myo-Inositol 4-phosphate + H2O <=> myo-Inositol + Orthophosphate (R01186, EC 3.1.3.25). Catalysed by myo-inositol-1(or 4)-monophosphatase: J4854_04430.
  Glycerone <=> Glycerol. Glycerol + NAD+ <=> Glycerone + NADH + H+ (R01034, EC 1.1.1.6). Catalysed by glycerol dehydrogenase: J4854_01395.
  Putrescine <=> N-Acetylputrescine. Acetyl-CoA + Putrescine <=> CoA + N-Acetylputrescine (R01154, EC 2.3.1.57). Catalysed by diamine N-acetyltransferase: J4854_05765.
  3,4-Dihydroxymandelaldehyde <=> 3,4-Dihydroxyphenylethyleneglycol. 3,4-Dihydroxyphenylethyleneglycol + NAD+ <=> 3,4-Dihydroxymandelaldehyde + NADH + H+ (R04880, EC 1.1.1.1). Catalysed by acetaldehyde dehydrogenase / alcohol dehydrogenase: adhE; alcohol dehydrogenase, propanol-preferring: adhP.
  3'-Phosphoadenylyl sulfate <=> Adenylyl sulfate. 3'-Phosphoadenylyl sulfate + H2O <=> Adenylyl sulfate + Orthophosphate (R00508, EC 3.1.3.7). Catalysed by bifunctional oligoribonuclease and PAP phosphatase NrnA: J4854_05250.
  UDP-L-arabinose <=> UDP-L-arabinofuranose (R09009, EC 5.4.99.9). Catalysed by UDP-galactopyranose mutase: glf.
  Lactose <=> alpha-D-Glucose + D-Galactose. Lactose + H2O <=> alpha-D-Glucose + D-Galactose (R01678, EC 3.2.1.23). Catalysed by beta-galactosidase: J4854_08395.
  Lactose <=> Lactose 6'-phosphate. Protein N(pi)-phospho-L-histidine + Lactose <=> Protein histidine + Lactose 6'-phosphate (R04393, EC 2.7.1.207). Catalysed by lactose PTS system EIIA component: J4854_08705; lactose PTS system EIICB component: J4854_08700.
  Lactose 6'-phosphate <=> D-Galactose 6-phosphate. Lactose 6'-phosphate + H2O <=> beta-D-Glucose + D-Galactose 6-phosphate (R03256, EC 3.2.1.85). Catalysed by 6-phospho-beta-galactosidase: lacG (J4854_08695).
  D-Galactose 6-phosphate <=> D-Tagatose 6-phosphate (R03240, EC 5.3.1.26). Catalysed by galactose-6-phosphate isomerase: lacA (J4854_07320), lacB (J4854_07325), lacB (J4854_08725), lacA (J4854_08730).
  Raffinose <=> Melibiose. Raffinose + H2O <=> Melibiose + D-Fructose (R02410, EC 3.2.1.26). Catalysed by beta-fructofuranosidase: J4854_08560.
  Stachyose <=> D-Gal alpha 1->6D-Gal alpha 1->6D-Glucose. Stachyose + H2O <=> D-Gal alpha 1->6D-Gal alpha 1->6D-Glucose + D-Fructose (R03635, EC 3.2.1.26). Catalysed by beta-fructofuranosidase: J4854_08560.
  sn-Glycerol 3-phosphate <=> Glycerone phosphate. sn-Glycerol 3-phosphate + NAD+ <=> Glycerone phosphate + NADH + H+ (R00842, EC 1.1.1.94). Catalysed by glycerol-3-phosphate dehydrogenase (NAD(P)+): J4854_09600.
  sn-Glycerol 3-phosphate <=> Glycerone phosphate. sn-Glycerol 3-phosphate + NADP+ <=> Glycerone phosphate + NADPH + H+ (R00844, EC 1.1.1.94). Catalysed by glycerol-3-phosphate dehydrogenase (NAD(P)+): J4854_09600.
  sn-Glycerol 3-phosphate <=> 1-Acyl-sn-glycerol 3-phosphate. Acyl phosphate + sn-Glycerol 3-phosphate <=> 1-Acyl-sn-glycerol 3-phosphate + Orthophosphate (R12241, EC 2.3.1.275). Catalysed by acyl phosphate:glycerol-3-phosphate acyltransferase: plsY (J4854_05485).
  1,2-Diacyl-sn-glycerol <=> Phosphatidate. ATP + 1,2-Diacyl-sn-glycerol <=> ADP + Phosphatidate (R02240, EC 2.7.1.107). Catalysed by diacylglycerol kinase (ATP): J4854_04740.
  Diglucosyldiacylglycerol <=> Glycerophosphoglycoglycerolipid. Phosphatidylglycerol + Diglucosyldiacylglycerol <=> 1,2-Diacyl-sn-glycerol + Glycerophosphoglycoglycerolipid (R05081, EC 2.7.8.20). Catalysed by lipoteichoic acid synthase: J4854_04750.
  1,2-Diacyl-sn-glycerol <=> 1,2-Diacyl-3-alpha-D-glucosyl-sn-glycerol. UDP-glucose + 1,2-Diacyl-sn-glycerol <=> UDP + 1,2-Diacyl-3-alpha-D-glucosyl-sn-glycerol (R10850, EC 2.4.1.337). Catalysed by 1,2-diacylglycerol 3-alpha-glucosyltransferase: J4854_07670.
  1,2-Diacyl-3-alpha-D-glucosyl-sn-glycerol <=> alpha-Kojibiosyldiacylglycerol. UDP-glucose + 1,2-Diacyl-3-alpha-D-glucosyl-sn-glycerol <=> UDP + alpha-Kojibiosyldiacylglycerol (R05164, EC 2.4.1.208). Catalysed by 1,2-diacylglycerol-3-alpha-glucose alpha-1,2-glucosyltransferase: J4854_07675.
  alpha-Kojibiosyldiacylglycerol <=> Glycerophosphoglycoglycerolipid. Phosphatidylglycerol + alpha-Kojibiosyldiacylglycerol <=> 1,2-Diacyl-sn-glycerol + Glycerophosphoglycoglycerolipid (R10849, EC 2.7.8.20). Catalysed by lipoteichoic acid synthase: J4854_04750.
  N-Acetyl-D-glucosamine 6-phosphate <=> D-Glucosamine 6-phosphate. N-Acetyl-D-glucosamine 6-phosphate + H2O <=> D-Glucosamine 6-phosphate + Acetate (R02059, EC 3.5.1.25). Catalysed by N-acetylglucosamine-6-phosphate deacetylase: nagA (J4854_02470).
  N-Acetyl-D-glucosamine 6-phosphate <=> N-Acetyl-D-mannosamine 6-phosphate (R02087, EC 5.1.3.9). Catalysed by N-acylglucosamine-6-phosphate 2-epimerase: J4854_00515.
  Globotriaosylceramide <=> Globoside. H2O + Globoside <=> N-Acetyl-D-galactosamine + Globotriaosylceramide (R05963, EC 3.2.1.52). Catalysed by hexosaminidase: J4854_01980.
  GM3 <=> GM2. GM2 + H2O <=> GM3 + N-Acetyl-D-galactosamine (R06004, EC 3.2.1.52). Catalysed by hexosaminidase: J4854_01980.
  CDP-diacylglycerol <=> Phosphatidylglycerophosphate. CDP-diacylglycerol + sn-Glycerol 3-phosphate <=> CMP + Phosphatidylglycerophosphate (R01801, EC 2.7.8.5). Catalysed by CDP-diacylglycerol---glycerol-3-phosphate 3-phosphatidyltransferase: pgsA (J4854_10235).
  Cardiolipin <=> Phosphatidylglycerol. 2 Phosphatidylglycerol <=> Cardiolipin + Glycerol (R07390, EC 2.7.8.-). Catalysed by cardiolipin synthase A/B: cls (J4854_09915).
  D-Glucose 6-phosphate <=> D-Glucose. ATP + D-Glucose <=> ADP + D-Glucose 6-phosphate (R00299, EC 2.7.1.2). Catalysed by glucokinase: J4854_06100.
  D-Glucose 6-phosphate <=> D-Fructose 6-phosphate (R00771, EC 5.3.1.9). Catalysed by glucose-6-phosphate isomerase: J4854_09655.
  Lactosylceramide <=> Glucosylceramide. Lactosylceramide + H2O <=> Glucosylceramide + D-Galactose (R03355, EC 3.2.1.23). Catalysed by beta-galactosidase: J4854_08395.
  Lactosylceramide sulfate <=> Gangliotriaosylceramide-II3 sulfate. Gangliotriaosylceramide-II3 sulfate + H2O <=> Lactosylceramide sulfate + N-Acetyl-D-galactosamine (R12963, EC 3.2.1.52). Catalysed by hexosaminidase: J4854_01980.
  Cys-Gly <=> Glycine + L-Cysteine. Cys-Gly + H2O <=> L-Cysteine + Glycine (R00899, EC 3.4.11.2). Catalysed by aminopeptidase N: J4854_04470.
  R-S-Cysteinylglycine <=> S-Substituted L-cysteine. R-S-Cysteinylglycine + H2O <=> S-Substituted L-cysteine + Glycine (R04951, EC 3.4.11.2). Catalysed by aminopeptidase N: J4854_04470.
  Glutathione disulfide <=> Glutathione. 2 Glutathione + NADP+ <=> Glutathione disulfide + NADPH + H+ (R00115, EC 1.8.1.7). Catalysed by glutathione reductase (NADPH): gorA (J4854_07500).
  Glutathione disulfide <=> Glutathione. Hydrogen peroxide + 2 Glutathione <=> Glutathione disulfide + 2 H2O (R00274, EC 1.11.1.9). Catalysed by glutathione peroxidase: J4854_07165.
  L-Asparagine <=> L-Aspartate. ATP + L-Aspartate + Ammonia <=> AMP + Diphosphate + L-Asparagine (R00483, EC 6.3.1.1). Catalysed by aspartate--ammonia ligase: J4854_02955.
  L-Asparagine <=> L-Aspartate. L-Asparagine + H2O <=> L-Aspartate + Ammonia (R00485, EC 3.5.1.1). Catalysed by L-asparaginase: J4854_08470.
  ITP <=> IMP. ITP + H2O <=> IMP + Diphosphate (R00720, EC 3.6.1.66). Catalysed by XTP/dITP diphosphohydrolase: J4854_08120.
  Ethanol <=> Acetaldehyde. Ethanol + NAD+ <=> Acetaldehyde + NADH + H+ (R00754, EC 1.1.1.1). Catalysed by acetaldehyde dehydrogenase / alcohol dehydrogenase: adhE; alcohol dehydrogenase, propanol-preferring: adhP.
  ADP-ribose <=> D-Ribose 5-phosphate. ADP-ribose + H2O <=> AMP + D-Ribose 5-phosphate (R01054, EC 3.6.1.13, 3.6.1.-). Catalysed by ADP-ribose diphosphatase: J4854_03535.
  Butanal <=> Butanoyl-CoA. Butanal + CoA + NAD+ <=> Butanoyl-CoA + NADH + H+ (R01172, EC 1.2.1.10). Catalysed by acetaldehyde dehydrogenase / alcohol dehydrogenase: adhE.
  L-Asparagine <=> 2-Oxosuccinamate. L-Asparagine + 2-Oxo acid <=> 2-Oxosuccinamate + L-Amino acid (R01346, EC 2.6.1.14). Catalysed by asparagine---oxo-acid transaminase: J4854_06360.
  Deoxycytidine <=> dCMP. dCMP + H2O <=> Deoxycytidine + Orthophosphate (R01664, EC 3.1.3.-). Catalysed by pyrimidine 5'-nucleotidase: J4854_06190.
  (R)-S-Lactoylglutathione <=> (R)-Lactate. (R)-S-Lactoylglutathione + H2O <=> Glutathione + (R)-Lactate (R01736, EC 3.1.2.6). Catalysed by hydroxyacylglutathione hydrolase: J4854_07390.
  O-Acetyl-L-homoserine <=> L-Homoserine. Acetyl-CoA + L-Homoserine <=> CoA + O-Acetyl-L-homoserine (R01776, EC 2.3.1.31). Catalysed by homoserine O-succinyltransferase/O-acetyltransferase: J4854_07045.
  O-Acetyl-L-homoserine <=> L-Homocysteine. O-Acetyl-L-homoserine + Thiosulfate + Thioredoxin + H+ <=> L-Homocysteine + Sulfite + Thioredoxin disulfide + Acetate (R02026). Catalysed by cystathionine gamma-synthase: J4854_08010.
  (S)-Lactaldehyde <=> Methylglyoxal. (S)-Lactaldehyde + NAD+ <=> Methylglyoxal + NADH + H+ (R10715, EC 1.1.1.6). Catalysed by glycerol dehydrogenase: J4854_01395.
  Nicotinamide-beta-riboside <=> Nicotinamide. Nicotinamide-beta-riboside + Orthophosphate <=> Nicotinamide + alpha-D-Ribose 1-phosphate (R02294, EC 2.4.2.1). Catalysed by purine-nucleoside phosphorylase: J4854_05355; purine-nucleoside phosphorylase: deoD.
  Nicotinamide D-ribonucleotide <=> NAD+. ATP + Nicotinamide D-ribonucleotide <=> Diphosphate + NAD+ (R00137, EC 2.7.7.1, 2.7.7.18). Catalysed by nicotinate-nucleotide adenylyltransferase: J4854_02900; HTH-type transcriptional regulator, transcriptional repressor of NAD biosynthesis genes: J4854_09715.
  Nicotinamide-beta-riboside <=> Nicotinamide D-ribonucleotide. ATP + Nicotinamide-beta-riboside <=> ADP + Nicotinamide D-ribonucleotide (R02324, EC 2.7.1.22). Catalysed by HTH-type transcriptional regulator, transcriptional repressor of NAD biosynthesis genes: J4854_09715.
  Deoxycytidine <=> Deoxyuridine. Deoxycytidine + H2O <=> Deoxyuridine + Ammonia (R02485, EC 3.5.4.5). Catalysed by cytidine deaminase: J4854_06440.
  Deoxyuridine <=> dUMP. ATP + Deoxyuridine <=> ADP + dUMP (R02099, EC 2.7.1.21). Catalysed by thymidine kinase: J4854_05760.
  Deoxyuridine <=> dUMP. dUMP + H2O <=> Deoxyuridine + Orthophosphate (R02102, EC 3.1.3.-). Catalysed by pyrimidine 5'-nucleotidase: J4854_06190.
  Deoxyuridine <=> Uracil. Deoxyuridine + Orthophosphate <=> Uracil + 2-Deoxy-D-ribose 1-phosphate (R02484, EC 2.4.2.2, 2.4.2.1). Catalysed by pyrimidine-nucleoside phosphorylase: J4854_06450; purine-nucleoside phosphorylase: J4854_05355; purine-nucleoside phosphorylase: deoD.
  (R)-S-Lactoylglutathione <=> Methylglyoxal. (R)-S-Lactoylglutathione <=> Glutathione + Methylglyoxal (R02530, EC 4.4.1.5). Catalysed by lactoylglutathione lyase: J4854_04515.
  beta-D-Fructose 6-phosphate <=> alpha-D-Glucose 6-phosphate. alpha-D-Glucose 6-phosphate <=> beta-D-Fructose 6-phosphate (R02740, EC 5.3.1.9). Catalysed by glucose-6-phosphate isomerase: J4854_09655.
  2-Deoxy-D-ribose 1-phosphate <=> 2-Deoxy-D-ribose 5-phosphate (R02749, EC 5.4.2.7). Catalysed by phosphopentomutase: J4854_05350.
  2-Deoxy-D-ribose 5-phosphate <=> D-Glyceraldehyde 3-phosphate. 2-Deoxy-D-ribose 5-phosphate <=> D-Glyceraldehyde 3-phosphate + Acetaldehyde (R01066, EC 4.1.2.4). Catalysed by deoxyribose-phosphate aldolase: deoC (J4854_06445).
  3-Oxoacyl-[acyl-carrier protein] <=> (3R)-3-Hydroxyacyl-[acyl-carrier protein]. (3R)-3-Hydroxyacyl-[acyl-carrier protein] + NADP+ <=> 3-Oxoacyl-[acyl-carrier protein] + NADPH + H+ (R02767, EC 1.1.1.100). Catalysed by 3-oxoacyl-[acyl-carrier protein] reductase: fabG, J4854_03405.
  (3R)-3-Hydroxyacyl-[acyl-carrier protein] <=> trans-2,3-Dehydroacyl-[acyl-carrier protein]. (3R)-3-Hydroxyacyl-[acyl-carrier protein] <=> trans-2,3-Dehydroacyl-[acyl-carrier protein] + H2O (R10208, EC 4.2.1.59). Catalysed by 3-hydroxyacyl-[acyl-carrier-protein] dehydratase: fabZ.
  UDP-N-acetylmuramoyl-L-alanine <=> UDP-N-acetylmuramoyl-L-alanyl-D-glutamate. ATP + UDP-N-acetylmuramoyl-L-alanine + D-Glutamate <=> ADP + Orthophosphate + UDP-N-acetylmuramoyl-L-alanyl-D-glutamate (R02783, EC 6.3.2.9). Catalysed by UDP-N-acetylmuramoylalanine--D-glutamate ligase: J4854_03070.
  UDP-N-acetylmuramoyl-L-alanyl-D-glutamate <=> UDP-N-acetylmuramoyl-L-alanyl-gamma-D-glutamyl-L-lysine. ATP + UDP-N-acetylmuramoyl-L-alanyl-D-glutamate + L-Lysine <=> ADP + Orthophosphate + UDP-N-acetylmuramoyl-L-alanyl-gamma-D-glutamyl-L-lysine (R02786, EC 6.3.2.7). Catalysed by UDP-N-acetylmuramoyl-L-alanyl-D-glutamate-L-lysine ligase: J4854_08020.
  UDP-N-acetylmuramoyl-L-alanyl-gamma-D-glutamyl-L-lysine <=> UDPMurNAc(oyl-L-Ala-D-gamma-Glu-L-Lys-D-Ala-D-Ala). ATP + UDP-N-acetylmuramoyl-L-alanyl-gamma-D-glutamyl-L-lysine + D-Alanyl-D-alanine <=> ADP + Orthophosphate + UDPMurNAc(oyl-L-Ala-D-gamma-Glu-L-Lys-D-Ala-D-Ala) (R04573, EC 6.3.2.10). Catalysed by UDP-N-acetylmuramoyl-tripeptide--D-alanyl-D-alanine ligase: J4854_03595.
  UDPMurNAc(oyl-L-Ala-D-gamma-Glu-L-Lys-D-Ala-D-Ala) <=> MurAc(oyl-L-Ala-D-gamma-Glu-L-Lys-D-Ala-D-Ala)-diphospho-undecaprenol. UDPMurNAc(oyl-L-Ala-D-gamma-Glu-L-Lys-D-Ala-D-Ala) + di-trans,poly-cis-Undecaprenyl phosphate <=> UMP + MurAc(oyl-L-Ala-D-gamma-Glu-L-Lys-D-Ala-D-Ala)-diphospho-undecaprenol (R05629, EC 2.7.8.13). Catalysed by phospho-N-acetylmuramoyl-pentapeptide-transferase: J4854_02530.
  MurAc(oyl-L-Ala-D-gamma-Glu-L-Lys-D-Ala-D-Ala)-diphospho-undecaprenol <=> Undecaprenyl-diphospho-N-acetylmuramoyl-(N-acetylglucosamine)-L-alanyl-gamma-D-glutamyl-L-lysyl-D-alanyl-D-alanine. MurAc(oyl-L-Ala-D-gamma-Glu-L-Lys-D-Ala-D-Ala)-diphospho-undecaprenol + UDP-N-acetyl-alpha-D-glucosamine <=> Undecaprenyl-diphospho-N-acetylmuramoyl-(N-acetylglucosamine)-L-alanyl-gamma-D-glutamyl-L-lysyl-D-alanyl-D-alanine + UDP (R05662, EC 2.4.1.227). Catalysed by UDP-N-acetylglucosamine--N-acetylmuramyl-(pentapeptide) pyrophosphoryl-undecaprenol N-acetylglucosamine transferase: J4854_03075.
  Undecaprenyl-diphospho-N-acetylmuramoyl-(N-acetylglucosamine)-L-alanyl-gamma-D-glutamyl-L-lysyl-D-alanyl-D-alanine <=> Undecaprenyl-diphospho-N-acetylmuramoyl-(N-acetylglucosamine)-L-alanyl-D-isoglutaminyl-L-lysyl-D-alanyl-D-alanine. ATP + Undecaprenyl-diphospho-N-acetylmuramoyl-(N-acetylglucosamine)-L-alanyl-gamma-D-glutamyl-L-lysyl-D-alanyl-D-alanine + Ammonia <=> ADP + Orthophosphate + Undecaprenyl-diphospho-N-acetylmuramoyl-(N-acetylglucosamine)-L-alanyl-D-isoglutaminyl-L-lysyl-D-alanyl-D-alanine (R05030, EC 6.3.5.13). Catalysed by lipid II isoglutaminyl synthase (glutamine-hydrolysing): J4854_03925; lipid II isoglutaminyl synthase (glutamine-hydrolysing): J4854_03930.
  Undecaprenyl-diphospho-N-acetylmuramoyl-(N-acetylglucosamine)-L-alanyl-gamma-D-glutamyl-L-lysyl-D-alanyl-D-alanine <=> Undecaprenyl-diphospho-N-acetylmuramoyl-(N-acetylglucosamine)-L-alanyl-gamma-D-glutamyl-L-lysyl-(L-alanyl)-D-alanyl-D-alanine. L-Alanyl-tRNA + Undecaprenyl-diphospho-N-acetylmuramoyl-(N-acetylglucosamine)-L-alanyl-gamma-D-glutamyl-L-lysyl-D-alanyl-D-alanine <=> tRNA(Ala) + Undecaprenyl-diphospho-N-acetylmuramoyl-(N-acetylglucosamine)-L-alanyl-gamma-D-glutamyl-L-lysyl-(L-alanyl)-D-alanyl-D-alanine (R08779, EC 2.3.2.10). Catalysed by serine/alanine adding enzyme: J4854_07435.
  Undecaprenyl-diphospho-N-acetylmuramoyl-(N-acetylglucosamine)-L-alanyl-gamma-D-glutamyl-L-lysyl-(L-alanyl)-D-alanyl-D-alanine <=> Undecaprenyl-diphospho-N-acetylmuramoyl-(N-acetylglucosamine)-L-alanyl-gamma-D-glutamyl-L-lysyl-(L-alanyl-L-alanyl)-D-alanyl-D-alanine. L-Alanyl-tRNA + Undecaprenyl-diphospho-N-acetylmuramoyl-(N-acetylglucosamine)-L-alanyl-gamma-D-glutamyl-L-lysyl-(L-alanyl)-D-alanyl-D-alanine <=> tRNA(Ala) + Undecaprenyl-diphospho-N-acetylmuramoyl-(N-acetylglucosamine)-L-alanyl-gamma-D-glutamyl-L-lysyl-(L-alanyl-L-alanyl)-D-alanyl-D-alanine (R08780, EC 2.3.2.-). Catalysed by alanine adding enzyme: J4854_07440.
  XTP <=> Xanthosine 5'-phosphate. XTP + H2O <=> Xanthosine 5'-phosphate + Diphosphate (R02720, EC 3.6.1.66). Catalysed by XTP/dITP diphosphohydrolase: J4854_08120.
  Pantetheine <=> Pantetheine 4'-phosphate. ATP + Pantetheine <=> ADP + Pantetheine 4'-phosphate (R02971, EC 2.7.1.33). Catalysed by type I pantothenate kinase: J4854_06460.
  3-Mercaptolactate <=> Mercaptopyruvate. 3-Mercaptolactate + NAD+ <=> Mercaptopyruvate + NADH + H+ (R03104, EC 1.1.1.27). Catalysed by L-lactate dehydrogenase: J4854_03335, J4854_05540.
  UDP-N-acetylmuramoyl-L-alanine <=> UDP-N-acetylmuramate. ATP + UDP-N-acetylmuramate + L-Alanine <=> ADP + Orthophosphate + UDP-N-acetylmuramoyl-L-alanine (R03193, EC 6.3.2.8). Catalysed by UDP-N-acetylmuramate--alanine ligase: J4854_08180.
  O-Acetyl-L-homoserine <=> L-Cystathionine. O-Acetyl-L-homoserine + L-Cysteine <=> L-Cystathionine + Acetate (R03217, EC 2.5.1.48). Catalysed by cystathionine gamma-synthase: J4854_08010.
  Carbamate <=> Carbamoyl phosphate. ATP + Carbamate <=> ADP + Carbamoyl phosphate (R01395, EC 2.7.2.2, 6.3.5.5). Catalysed by carbamate kinase: arcC; carbamoyl-phosphate synthase large subunit: carB, J4854_06220; carbamoyl-phosphate synthase small subunit: carA, J4854_06225.
  L-Selenocysteine <=> L-Alanine + Hydrogen selenide. L-Selenocysteine + Reduced acceptor <=> Hydrogen selenide + L-Alanine + Acceptor (R03599, EC 4.4.1.16). Catalysed by cysteine desulfurase / selenocysteine lyase: J4854_02210.
  Phylloquinone <=> Phylloquinol. Phylloquinone + NADH + H+ <=> Phylloquinol + NAD+ (R03816, EC 1.6.5.2). Catalysed by NAD(P)H dehydrogenase (quinone): J4854_06280.
  Glutaminyl-tRNA <=> L-Glutamyl-tRNA(Gln). Glutaminyl-tRNA + L-Glutamate + Orthophosphate + ADP <=> L-Glutamyl-tRNA(Gln) + L-Glutamine + ATP + H2O (R03905, EC 6.3.5.7). Catalysed by aspartyl-tRNA(Asn)/glutamyl-tRNA(Gln) amidotransferase subunit A: gatA (J4854_08415); aspartyl-tRNA(Asn)/glutamyl-tRNA(Gln) amidotransferase subunit B: gatB (J4854_08410); aspartyl-tRNA(Asn)/glutamyl-tRNA(Gln) amidotransferase subunit C: gatC (J4854_08420).
  L-Glutamyl-tRNA(Gln) <=> L-Glutamate. ATP + L-Glutamate + tRNA(Gln) <=> AMP + Diphosphate + L-Glutamyl-tRNA(Gln) (R03651, EC 6.1.1.24). Catalysed by nondiscriminating glutamyl-tRNA synthetase: J4854_09510.
  Globoside <=> alpha-D-Galactosyl-(1->4)-beta-D-galactosyl-(1->4)-beta-D-glucosyl-(1<->1)-ceramide. alpha-D-Galactosyl-(1->4)-beta-D-galactosyl-(1->4)-beta-D-glucosyl-(1<->1)-ceramide + N-Acetyl-D-galactosamine <=> Globoside + H2O (R04184, EC 3.2.1.52). Catalysed by hexosaminidase: J4854_01980.
  N-Acetyl-D-galactosaminyl-(N-acetylneuraminyl)-D-galactosyl-D-glucosylceramide <=> GM3. N-Acetyl-D-galactosaminyl-(N-acetylneuraminyl)-D-galactosyl-D-glucosylceramide + H2O <=> GM3 + N-Acetyl-D-galactosamine (R04586, EC 3.2.1.52). Catalysed by hexosaminidase: J4854_01980.
  L-Selenocysteine <=> L-Selenocystathionine. O-Phosphorylhomoserine + L-Selenocysteine <=> L-Selenocystathionine + Orthophosphate (R04944, EC 2.5.1.48). Catalysed by cystathionine gamma-synthase: J4854_08010.
  L-Selenocystathionine <=> Selenohomocysteine. L-Selenocystathionine + H2O <=> Selenohomocysteine + Ammonia + Pyruvate (R04941, EC 4.4.1.13). Catalysed by cysteine-S-conjugate beta-lyase: J4854_08005.
  Selenohomocysteine <=> L-Selenomethionine. Selenohomocysteine + 5-Methyltetrahydropteroyltri-L-glutamate <=> L-Selenomethionine + Tetrahydropteroyltri-L-glutamate (R09365, EC 2.1.1.14). Catalysed by 5-methyltetrahydropteroyltriglutamate--homocysteine methyltransferase: metE.
  L-Selenomethionine <=> Selenomethionyl-tRNA(Met). ATP + L-Selenomethionine + tRNA(Met) <=> AMP + Diphosphate + Selenomethionyl-tRNA(Met) (R04773, EC 6.1.1.10). Catalysed by methionyl-tRNA synthetase: metG (J4854_03230).
  L-Selenocysteine <=> L-Selenocystathionine. O-Succinyl-L-homoserine + L-Selenocysteine <=> L-Selenocystathionine + Succinate (R04946, EC 2.5.1.48). Catalysed by cystathionine gamma-synthase: J4854_08010.
  GA2 <=> Lactosylceramide. GA2 + H2O <=> Lactosylceramide + N-Acetyl-D-galactosamine (R03492, EC 3.2.1.52). Catalysed by hexosaminidase: J4854_01980.
  trans-3-Chloroallyl aldehyde <=> trans-3-Chloro-2-propene-1-ol. trans-3-Chloro-2-propene-1-ol + NAD+ <=> trans-3-Chloroallyl aldehyde + NADH + H+ (R05233, EC 1.1.1.1). Catalysed by acetaldehyde dehydrogenase / alcohol dehydrogenase: adhE; alcohol dehydrogenase, propanol-preferring: adhP.
  cis-3-Chloroallyl aldehyde <=> cis-3-Chloro-2-propene-1-ol. cis-3-Chloro-2-propene-1-ol + NAD+ <=> cis-3-Chloroallyl aldehyde + NADH + H+ (R05234, EC 1.1.1.1). Catalysed by acetaldehyde dehydrogenase / alcohol dehydrogenase: adhE; alcohol dehydrogenase, propanol-preferring: adhP.
  Maltose 6'-phosphate <=> Maltose. Maltose 6'-phosphate + H2O <=> Maltose + Orthophosphate (R10486, EC 3.1.3.90). Catalysed by maltose 6'-phosphate phosphatase: J4854_08230.
  Propan-2-ol <=> Acetone. Propan-2-ol + NAD+ <=> Acetone + NADH + H+ (R10703, EC 1.1.1.-). Catalysed by alcohol dehydrogenase: J4854_00465.
  Propane-1,2-diol <=> Hydroxyacetone. Propane-1,2-diol + NAD+ <=> Hydroxyacetone + NADH + H+ (R10717, EC 1.1.1.6). Catalysed by glycerol dehydrogenase: J4854_01395.
  L-Allothreonine <=> L-2-Amino-3-oxobutanoic acid. L-Allothreonine + NADP+ <=> L-2-Amino-3-oxobutanoic acid + NADPH + H+ (R10851, EC 1.1.1.381). Catalysed by 3-hydroxy acid dehydrogenase / malonic semialdehyde reductase: J4854_08300.
  (S)-2-Aminobutanoate <=> 2-Oxobutanoate. (S)-2-Aminobutanoate + 2-Oxoglutarate <=> 2-Oxobutanoate + L-Glutamate (R10991, EC 2.6.1.42). Catalysed by branched-chain amino acid aminotransferase: J4854_05510.
  (S)-2-Aminobutanoate <=> gamma-L-Glutamyl-L-2-aminobutyrate. ATP + L-Glutamate + (S)-2-Aminobutanoate <=> ADP + Orthophosphate + gamma-L-Glutamyl-L-2-aminobutyrate (R10993, EC 6.3.2.2). Catalysed by glutamate---cysteine ligase: gshAB.
  Isomaltose <=> D-Glucose. Isomaltose + H2O <=> alpha-D-Glucose + D-Glucose (R01718, EC 3.2.1.10). Catalysed by oligo-1,6-glucosidase: J4854_01805.
  Acyl-[acyl-carrier protein] <=> Acyl phosphate. Acyl-[acyl-carrier protein] + Orthophosphate <=> Acyl phosphate + Acyl-carrier protein (R12240, EC 2.3.1.274). Catalysed by phosphate acyltransferase: plsX (J4854_00280).
  Acyl-[acyl-carrier protein] + Malonyl-[acyl-carrier protein] <=> 3-Oxoacyl-[acyl-carrier protein] + CO2 + Acyl-carrier protein (R02768, EC 2.3.1.179). Catalysed by 3-oxoacyl-[acyl-carrier-protein] synthase II: fabF.

[Other genes on the map]
  pbp2b (J4854_03580): penicillin-binding protein PBP2B [K00687]
  J4854_00545: hypothetical protein [K02107]
  atpB (J4854_03845): F0F1 ATP synthase subunit A [K02108]
  atpF (J4854_03850): F0F1 ATP synthase subunit B [K02109]
  J4854_03840: F0F1 ATP synthase subunit C [K02110]
  J4854_03860: F0F1 ATP synthase subunit alpha [K02111; EC 7.1.2.2, 7.2.2.1]
  atpD (J4854_03870): F0F1 ATP synthase subunit beta [K02112; EC 7.1.2.2, 7.2.2.1]
  J4854_03855: F0F1 ATP synthase subunit delta [K02113]
  J4854_03875: F0F1 ATP synthase subunit epsilon [K02114]
  J4854_03865: F0F1 ATP synthase subunit gamma [K02115]
  J4854_00580: V-type ATP synthase subunit A [K02117; EC 7.1.2.2, 7.2.2.1]
  J4854_00585: V-type ATP synthase subunit B [K02118]
  J4854_00565: V-type ATPase subunit [K02119]
  J4854_00590: V-type ATP synthase subunit D [K02120]
  J4854_00560: hypothetical protein [K02121]
  J4854_00570: V-type ATP synthase subunit F [K02122]
  J4854_00550: V-type ATP synthase subunit I [K02123]
  J4854_00555: V-type ATP synthase subunit K [K02124]
  J4854_03740: glucosamine-6-phosphate deaminase [K02564; EC 3.5.99.6]
  pbp1b (J4854_01090): penicillin-binding protein PBP1B [K03693]
  pbp1a (J4854_02580): penicillin-binding protein PBP1A [K05366; EC 2.4.99.28, 3.4.16.4]
  J4854_02225: D-alanyl-D-alanine carboxypeptidase [K07258; EC 3.4.16.4]
  J4854_01955: M15 family metallopeptidase [K07260; EC 3.4.17.14]
  J4854_06475: M15 family metallopeptidase [K07260; EC 3.4.17.14]
  pbp2a (J4854_09795): penicillin-binding protein PBP2A [K12555; EC 2.4.99.28, 3.4.16.4]
  pbp2x (J4854_02525): penicillin-binding protein PBP2X [K12556]

This pathway is Metabolic pathways - Streptococcus lactarius.
KEGG pathway slat01100

[Modules complete in this genome]
  Valine/isoleucine biosynthesis, pyruvate => valine / 2-oxobutanoate => isoleucine (M00019)
  Cysteine biosynthesis, serine => cysteine (M00021)
  C10-C20 isoprenoid biosynthesis, bacteria (M00364)
  De novo purine biosynthesis, PRPP + glutamine => IMP (M00048)
  C1-unit interconversion, prokaryotes (M00140)
  Glycolysis, core module involving three-carbon compounds (M00002)
  PRPP biosynthesis, ribose-5P => PRPP (M00005)
  Pentose phosphate pathway, oxidative phase, glucose-6P => ribulose-5P (M00006)
  Glycolysis (Embden-Meyerhof pathway), glucose => pyruvate (M00001)
  Proline biosynthesis, glutamate => proline (M00015)
  Methionine biosynthesis, aspartate => homoserine => methionine (M00017)
  Threonine biosynthesis, aspartate => homoserine => threonine (M00018)
  Coenzyme A biosynthesis, pantothenate => CoA (M00120)
  UDP-Glc biosynthesis, Glc => UDP-Glc (M00549)
  Galactose degradation, Leloir pathway, galactose => alpha-D-glucose-1P (M00632)
  UDP-Gal biosynthesis, Gal => UDP-Gal (M00554)
  Isoleucine biosynthesis, threonine => 2-oxobutanoate => isoleucine (M00570)
  F-type ATPase, prokaryotes and chloroplasts (M00157)
  V/A-type ATPase, prokaryotes (M00159)
  Phosphate acetyltransferase-acetate kinase pathway, acetyl-CoA => acetate (M00579)
  Leucine biosynthesis, 2-oxoisovalerate => 2-oxoisocaproate (M00432)
  Fatty acid biosynthesis, initiation (M00082)
  Fatty acid biosynthesis, elongation (M00083)
  Glycogen degradation, glycogen => glucose-6P (M00855)
  dTDP-L-Rha biosynthesis, Glc-1P => dTDP-L-Rha (M00793)
  Glycogen biosynthesis, glucose-1P => glycogen/starch (M00854)
  UDP-GlcNAc biosynthesis, prokaryotes, Fru-6P => UDP-GlcNAc (M00909)
  UDP-MurNAc biosynthesis, Fru-6P => UDP-MurNAc (M00995)
  UDP-Galf biosynthesis, UDP-Glc => UDP-Galf (M01004)
